Pathway: Phenylalanine, tyrosine and tryptophan biosynthesis - Ligilactobacillus salivarius JCM1046
KEGG pathway lsj00400
Organism: Ligilactobacillus salivarius JCM1046 (Prokaryotes > Bacteria > Bacilli > Ligilactobacillus)
Projected from a reference pathway through KEGG orthologs, so not all of it need apply to this organism.
Class: Metabolism > Amino acid metabolism

Reactions
- 3-Dehydroquinate <=> 3-Dehydroshikimate. 3-Dehydroquinate <=> 3-Dehydroshikimate + H2O (R03084, EC 4.2.1.10). Catalysed by 3-dehydroquinate dehydratase I: LSJ_2087.
